Phosphonate and phosphinate metabolism in Shewanella frigidimarina (strain NCIMB 400)
Subsystem of Path2Models BMID000000140549, a genome-scale metabolic model of Shewanella frigidimarina (strain NCIMB 400). It holds 1 reaction and 1 gene.
The model assigns no subsystems; reactions are grouped by the KEGG pathway of their KEGG reaction, so a group may be only a fragment of its pathway. Arrows are two-way because the pipeline did not curate directions.

1. Phosphonoacetate phosphonohydrolase, EC 3.11.1.2
   H2O + hydrogen phosphonatoacetate(2-) ⇌ H(+) + acetate + phosphate  (intracellular)
   Genes: SFRI_RS05640